Murein Biosynthesis in Achromobacter
Subsystem of Fig3A_workspace (cristalzucsd/Achromobacter_xylosoxidans), a genome-scale metabolic model of Achromobacter. It holds 12 reactions and 10 genes.
The model file names no subsystems; reactions are grouped by the subsystem or pathway that their identifiers have in BiGG, VMH, KEGG or MetaCyc, so a group may be only a fragment of its pathway.

1. N-Acetylneuraminate pyruvate-lyase, EC 2.5.1.56
   N-Acetyl-D-mannosamine + H2O + Phosphoenolpyruvate <=> N-Acetylneuraminate + Phosphate  (cytosol)

2. Murein D,D-carboxypeptidase (murein5p3p) (periplasm), EC 3.4.16.4
   H2O + Two linked disacharide pentapeptide and tripeptide murein units (uncrosslinked, middle of chain) => D-Alanine + Two linked disacharide tetrapeptide and tripeptide murein units (uncrosslinked, middle of chain)  (periplasm)
   Genes: G_fig_222_273_peg_4115 or G_fig_222_273_peg_4935 or G_fig_222_273_peg_5884

3. Murein L,D-carboxypeptidase (murein4p3p) (periplasm), EC 3.4.17.13
   H2O + Two linked disacharide tetrapeptide and tripeptide murein units (uncrosslinked, middle of chain) => D-Alanine + Two linked disacharide tripeptide murein units (uncrosslinked, middle of chain)  (periplasm)

4. Murein polymerizing transglycosylase
   2 Undecaprenyl-diphospho-N-acetylmuramoyl-(N-acetylglucosamine)-L-ala-D-glu-meso-2,6-diaminopimeloyl-D-ala-D-ala [cytosol] => 2 H+ [cytosol] + Two linked disacharide pentapeptide murein units (uncrosslinked, middle of chain) [periplasm] + 2 Undecaprenyl diphosphate [cytosol]
   Genes: G_fig_222_273_peg_3972 or G_fig_222_273_peg_3993 or G_fig_222_273_peg_5968 or (G_fig_222_273_peg_3972 and G_fig_222_273_peg_3993) or (G_fig_222_273_peg_3993 and G_fig_222_273_peg_5968) or (G_fig_222_273_peg_3993 and G_fig_222_273_peg_886) or (G_fig_222_273_peg_3972 and G_fig_222_273_peg_3993 and G_fig_222_273_peg_886) or (G_fig_222_273_peg_3993 and G_fig_222_273_peg_5968 and G_fig_222_273_peg_886) or (G_fig_222_273_peg_3993 and G_fig_222_273_peg_651 and G_fig_222_273_peg_886)

5. Murein crosslinking transpeptidase 1A:(A2pm->D-ala) (periplasm)
   Two linked disacharide pentapeptide murein units (uncrosslinked, middle of chain) => D-Alanine + Two disacharide linked murein units, pentapeptide crosslinked tetrapeptide (A2pm->D-ala) (middle of chain)  (periplasm)
   Genes: G_fig_222_273_peg_5771 or G_fig_222_273_peg_5968 or G_fig_222_273_peg_882 or (G_fig_222_273_peg_5771 and G_fig_222_273_peg_882) or (G_fig_222_273_peg_5771 and G_fig_222_273_peg_5968 and G_fig_222_273_peg_882)

6. Murein D,D-carboxypeptidase (murein5px4p) (periplasm), EC 3.4.16.4
   H2O + Two disacharide linked murein units, pentapeptide crosslinked tetrapeptide (A2pm->D-ala) (middle of chain) => D-Alanine + Two disacharide linked murein units, tetrapeptide corsslinked tetrapeptide (A2pm->D-ala) (middle of chain)  (periplasm)
   Genes: G_fig_222_273_peg_4115 or G_fig_222_273_peg_4935 or G_fig_222_273_peg_5884

7. Murein crosslinking transpeptidase 1B:(A2pm->A2pm) (periplasm)
   Two linked disacharide pentapeptide murein units (uncrosslinked, middle of chain) => D-Alanyl-D-alanine + Two disacharide linked murein units, pentapeptide corsslinked tripeptide (A2pm->A2pm) (middle of chain)  (periplasm)
   Genes: G_fig_222_273_peg_5968

8. Murein D,D-carboxypeptidase (murein5p5p) (periplasm), EC 3.4.16.4
   H2O + Two linked disacharide pentapeptide murein units (uncrosslinked, middle of chain) => D-Alanine + Two linked disacharide pentapeptide and tetrapeptide murein units (uncrosslinked, middle of chain)  (periplasm)
   Genes: G_fig_222_273_peg_4115 or G_fig_222_273_peg_4935 or G_fig_222_273_peg_5884

9. Murein D,D-carboxypeptidase (murein5p4p) (periplasm), EC 3.4.16.4
   H2O + Two linked disacharide pentapeptide and tetrapeptide murein units (uncrosslinked, middle of chain) => D-Alanine + Two linked disacharide tetrapeptide murein units (uncrosslinked, middle of chain)  (periplasm)
   Genes: G_fig_222_273_peg_4115 or G_fig_222_273_peg_4935 or G_fig_222_273_peg_5884

10. Murein polymerizing transglycosylase 2 (three linked units)
   Two linked disacharide pentapeptide murein units (uncrosslinked, middle of chain) [periplasm] + Undecaprenyl-diphospho-N-acetylmuramoyl-(N-acetylglucosamine)-L-ala-D-glu-meso-2,6-diaminopimeloyl-D-ala-D-ala [cytosol] => H+ [cytosol] + Three linked disacharide pentapeptide murein units (uncrosslinked, middle of chain) [periplasm] + Undecaprenyl diphosphate [cytosol]
   Genes: G_fig_222_273_peg_3972 or G_fig_222_273_peg_3993 or G_fig_222_273_peg_5968 or (G_fig_222_273_peg_3972 and G_fig_222_273_peg_3993) or (G_fig_222_273_peg_3993 and G_fig_222_273_peg_5968) or (G_fig_222_273_peg_3993 and G_fig_222_273_peg_886) or (G_fig_222_273_peg_3972 and G_fig_222_273_peg_3993 and G_fig_222_273_peg_886) or (G_fig_222_273_peg_3993 and G_fig_222_273_peg_5968 and G_fig_222_273_peg_886) or (G_fig_222_273_peg_3993 and G_fig_222_273_peg_651 and G_fig_222_273_peg_886)

11. Murein crosslinking transpeptidase 1A:(A2pm->D-ala) (periplasm)
   Three linked disacharide pentapeptide murein units (uncrosslinked, middle of chain) => 2 D-Alanine + Three disacharide linked murein units (pentapeptide crosslinked tetrapeptide (A2pm->D-ala) tetrapeptide corsslinked tetrapeptide (A2pm->D-ala)) (middle of chain)  (periplasm)
   Genes: G_fig_222_273_peg_5771 or G_fig_222_273_peg_5968 or G_fig_222_273_peg_882 or (G_fig_222_273_peg_5771 and G_fig_222_273_peg_882) or (G_fig_222_273_peg_5771 and G_fig_222_273_peg_5968 and G_fig_222_273_peg_882)

12. Murein D,D-carboxypeptidase (murein5px4px4p) (periplasm), EC 3.4.16.4
   H2O + Three disacharide linked murein units (pentapeptide crosslinked tetrapeptide (A2pm->D-ala) tetrapeptide corsslinked tetrapeptide (A2pm->D-ala)) (middle of chain) => D-Alanine + Three disacharide linked murein units (tetrapeptide crosslinked tetrapeptide (A2pm->D-ala) & tetrapeptide corsslinked tetrapeptide (A2pm->D-ala)) (middle of chain)  (periplasm)
   Genes: G_fig_222_273_peg_4115 or G_fig_222_273_peg_4935 or G_fig_222_273_peg_5884